Pathway: Vitamin B6 metabolism - Helicobacter pylori Aklavik86
KEGG pathway hpyk00750
Organism: Helicobacter pylori Aklavik86 (Prokaryotes > Bacteria > Campylobacterota > Helicobacter)
The steps and any description are KEGG's general ones. This genome's genes are matched to them by orthology.
Class: Metabolism > Metabolism of cofactors and vitamins

[Reactions]
  O-Phospho-4-hydroxy-L-threonine => 2-Amino-3-oxo-4-phosphonooxybutyrate. O-Phospho-4-hydroxy-L-threonine + NAD+ <=> 2-Amino-3-oxo-4-phosphonooxybutyrate + NADH + H+ (R05681, EC 1.1.1.262). Catalysed by 4-hydroxythreonine-4-phosphate dehydrogenase: pdxA (HPAKL86_00140).
  2-Amino-3-oxo-4-phosphonooxybutyrate => 3-Amino-2-oxopropyl phosphate. 2-Amino-3-oxo-4-phosphonooxybutyrate <=> 3-Amino-2-oxopropyl phosphate + CO2 (R07406, EC 1.1.1.262). Catalysed by 4-hydroxythreonine-4-phosphate dehydrogenase: pdxA.
  3-Amino-2-oxopropyl phosphate => Pyridoxine phosphate. 3-Amino-2-oxopropyl phosphate + 1-Deoxy-D-xylulose 5-phosphate <=> Pyridoxine phosphate + Orthophosphate + 2 H2O (R05838, EC 2.6.99.2). Catalysed by pyridoxine 5-phosphate synthase: HPAKL86_00145.
  O-Phospho-4-hydroxy-L-threonine => 4-Hydroxy-L-threonine. O-Phospho-4-hydroxy-L-threonine + H2O <=> 4-Hydroxy-L-threonine + Orthophosphate (R05086, EC 4.2.3.1). Catalysed by threonine synthase: HPAKL86_01740.
